AGORA2 Enterococcus faecalis TX0635 WH245: Vitamin B6 metabolism
Organism: Enterococcus faecalis TX0635 WH245
3 reactions and 5 genes.

1. 4-Hydroxy-L-threonine synthase, EC 4.2.3.1
   H2O + O-Phospho-4-hydroxy-L-threonine → 4-Hydroxy-L-threonine + phosphate  (cytosol)
   Genes: UMA_RS17440
   MetaNetX MNXR239

2. Erythronate 4-phosphate (4per) dehydrogenase, EC 1.1.1.290
   4-Phospho-D-erythronate + NAD+ ⇌ H+ + NADH + 2-Oxo-3-hydroxy-4-phosphobutanoate  (cytosol)
   Genes: 749509.5.2616_4.peg or 749509.5.2967_4.peg
   MetaNetX MNXR4160

3. Pyridoxal Kinase, EC 2.7.1.35
   ATP + Pyridoxal → ADP + H+ + Pyridoxal 5-phosphate  (cytosol)
   Genes: 749509.5.1839_12.peg or 749509.5.222_12.peg
   Rhea 10227; KEGG R00174; MetaNetX MNXR103361

Genes: UMA_RS17440, 749509.5.2616_4.peg, 749509.5.2967_4.peg, 749509.5.1839_12.peg, 749509.5.222_12.peg